Path2Models BMID000000142300: Fatty acid biosynthesis
Organism: Chlamydia trachomatis A/7249
43 reactions and 11 genes.
The model assigns no subsystems; reactions are grouped by the KEGG pathway of their KEGG reaction, so a group may be only a fragment of its pathway. Arrows are two-way because the pipeline did not curate directions.

- H(+) + NADH(2-) + (2E)-Octadecenoyl-[acp] <-> Octadecanoyl-[acyl-carrier protein] + NAD(+) in the intracellular. R07765 (EC 1.3.1.93), encoded by A7249_00106. KEGG R07765.
- H(+) + NADH(2-) + trans-Hexadec-2-enoyl-[acp] <-> NAD(+) + palmitoyl-[acyl-carrier protein] in the intracellular. Hexadecanoyl-[acyl-carrier protein]:malonyl-CoA C-acyltransferase(decarboxylating, oxoacyl- and enoyl-reducing) (EC 1.3.1.9, 2.3.1.86), encoded by A7249_00106. KEGG R04969.
- CO(2) + 3-Oxostearoyl-[acp] + holo-[acyl-carrier protein] <-> carboxyacetyl-[acyl-carrier protein] + palmitoyl-[acyl-carrier protein] in the intracellular. R07762 (EC 2.3.1.179, 2.3.1.199, 2.3.1.41), encoded by A7249_00830. KEGG R07762.
- H(+) + trans-Hexadec-2-enoyl-[acp] + NADPH <-> NADP(+) + palmitoyl-[acyl-carrier protein] in the intracellular. Hexadecanoyl-[acyl-carrier protein:malonyl-CoA C-acyltransferase(decarboxylating, oxoacyl- and enoyl-reducing and thioester-hydrolysing) (EC 1.3.1.10, 2.3.1.85), encoded by A7249_00106. KEGG R04970.
- H(+) + 3-Oxostearoyl-[acp] + NADPH <-> 3-Hydroxyoctadecanoyl-[acp] + NADP(+) in the intracellular. R07763 (EC 1.1.1.100), encoded by A7249_00253. KEGG R07763.
- H2O + (2E)-Octadecenoyl-[acp] <-> 3-Hydroxyoctadecanoyl-[acp] in the intracellular. R07764 (EC 4.2.1.134), encoded by A7249_00571. KEGG R07764.
- H(+) + 3-oxopalmitoyl-[acyl-carrier protein] + NADPH <-> (3R)-3-Hydroxypalmitoyl-[acyl-carrier protein] + NADP(+) in the intracellular. (3R)-3-Hydroxypalmitoyl-[acyl-carrier-protein]:NADP+ oxidoreductase (EC 1.1.1.100, 2.3.1.85, 2.3.1.86), encoded by A7249_00253. KEGG R04543.
- H2O + trans-Hexadec-2-enoyl-[acp] <-> (3R)-3-Hydroxypalmitoyl-[acyl-carrier protein] in the intracellular. (3R)-3-Hydroxypalmitoyl-[acyl-carrier-protein] hydro-lyase (EC 2.3.1.85, 2.3.1.86, 4.2.1.59, 4.2.1.61), encoded by A7249_00571. KEGG R04544.
- H(+) + 3-Oxotetradecanoyl-[acp] + NADPH <-> (3R)-3-Hydroxytetradecanoyl-[acyl-carrier protein] + NADP(+) in the intracellular. (3R)-3-Hydroxytetradecanoyl-[acyl-carrier-protein]:NADP+ oxidoreductase (EC 1.1.1.100, 2.3.1.85, 2.3.1.86), encoded by A7249_00253. KEGG R04566.
- H2O + trans-Tetradec-2-enoyl-[acp] <-> (3R)-3-Hydroxytetradecanoyl-[acyl-carrier protein] in the intracellular. (3R)-3-Hydroxypalmitoyl-[acyl-carrier-protein] hydro-lyase (EC 2.3.1.85, 2.3.1.86, 4.2.1.59, 4.2.1.61), encoded by A7249_00571. KEGG R04568.
- H(+) + 3-Oxododecanoyl-[acp] + NADPH <-> (R)-3-Hydroxydodecanoyl-[acp] + NADP(+) in the intracellular. (3R)-3-Hydroxydodecanoyl-[acyl-carrier-protein]:NADP+ oxidoreductase (EC 1.1.1.100, 2.3.1.85, 2.3.1.86), encoded by A7249_00253. KEGG R04964.
- H2O + trans-Dodec-2-enoyl-[acp] <-> (R)-3-Hydroxydodecanoyl-[acp] in the intracellular. (3R)-3-Hydroxybutanoyl-[acyl-carrier-protein] hydro-lyase (EC 2.3.1.85, 2.3.1.86, 4.2.1.58, 4.2.1.59, 4.2.1.60, 4.2.1.61), encoded by A7249_00571. KEGG R04965.
- H(+) + 3-Oxodecanoyl-[acp] + NADPH <-> (3R)-3-Hydroxydecanoyl-[acyl-carrier protein] + NADP(+) in the intracellular. (3R)-3-Hydroxydecanoyl-[acyl-carrier-protein]:NADP+ oxidoreductase (EC 1.1.1.100, 2.3.1.85, 2.3.1.86), encoded by A7249_00253. KEGG R04534.
- H2O + trans-Dec-2-enoyl-[acp] <-> (3R)-3-Hydroxydecanoyl-[acyl-carrier protein] in the intracellular. (3R)-3-Hydroxybutanoyl-[acyl-carrier-protein] hydro-lyase (EC 2.3.1.85, 2.3.1.86, 4.2.1.58, 4.2.1.59, 4.2.1.60, 4.2.1.61), encoded by A7249_00571. KEGG R04535.
- H(+) + 3-Oxooctanoyl-[acp] + NADPH <-> (3R)-3-Hydroxyoctanoyl-[acyl-carrier protein] + NADP(+) in the intracellular. (3R)-3-Hydroxyoctanoyl-[acyl-carrier-protein]:NADP+ oxidoreductase (EC 1.1.1.100, 2.3.1.85, 2.3.1.86), encoded by A7249_00253. KEGG R04536.
- H2O + trans-Oct-2-enoyl-[acp] <-> (3R)-3-Hydroxyoctanoyl-[acyl-carrier protein] in the intracellular. (3R)-3-Hydroxybutanoyl-[acyl-carrier-protein] hydro-lyase (EC 2.3.1.85, 2.3.1.86, 4.2.1.58, 4.2.1.59, 4.2.1.61), encoded by A7249_00571. KEGG R04537.
- H(+) + 3-Oxohexanoyl-[acp] + NADPH <-> (R)-3-Hydroxyhexanoyl-[acp] + NADP(+) in the intracellular. (3R)-3-Hydroxyhexanoyl-[acyl-carrier-protein]:NADP+ oxidoreductase (EC 1.1.1.100, 2.3.1.85, 2.3.1.86), encoded by A7249_00253. KEGG R04953.
- H2O + trans-Hex-2-enoyl-[acp] <-> (R)-3-Hydroxyhexanoyl-[acp] in the intracellular. (3R)-3-Hydroxybutanoyl-[acyl-carrier-protein] hydro-lyase (EC 2.3.1.85, 2.3.1.86, 4.2.1.58, 4.2.1.59), encoded by A7249_00571. KEGG R04954.
- H(+) + acetoacetyl-[acyl-carrier protein] + NADPH <-> NADP(+) + (3R)-3-Hydroxybutanoyl-[acyl-carrier protein] in the intracellular. (3R)-3-Hydroxybutanoyl-[acyl-carrier protein]:NADP+ oxidoreductase (EC 1.1.1.100, 2.3.1.85, 2.3.1.86), encoded by A7249_00253. KEGG R04533.
- H2O + But-2-enoyl-[acyl-carrier protein] <-> (3R)-3-Hydroxybutanoyl-[acyl-carrier protein] in the intracellular. (3R)-3-Hydroxybutanoyl-[acyl-carrier-protein] hydro-lyase (EC 4.2.1.58, 4.2.1.59), encoded by A7249_00571. KEGG R04428.
- H(+) + trans-Tetradec-2-enoyl-[acp] + NADPH <-> NADP(+) + myristoyl-[acyl-carrier protein] in the intracellular. Tetradecanoyl-[acyl-carrier protein]:malonyl-CoA C-acyltransferase(decarboxylating, oxoacyl- and enoyl-reducing and thioester-hydrolysing) (EC 1.3.1.10, 2.3.1.85), encoded by A7249_00106. KEGG R04967.
- CO(2) + 3-oxopalmitoyl-[acyl-carrier protein] + holo-[acyl-carrier protein] <-> carboxyacetyl-[acyl-carrier protein] + myristoyl-[acyl-carrier protein] in the intracellular. Tetradecanoyl-[acyl-carrier protein]:malonyl-[acyl-carrier-protein] C-acyltransferase (decarboxylating) (EC 2.3.1.179, 2.3.1.180, 2.3.1.41, 2.3.1.85, 2.3.1.86), encoded by A7249_00830. KEGG R04968.
- acetyl-[acyl-carrier protein] + carboxyacetyl-[acyl-carrier protein] <-> acetoacetyl-[acyl-carrier protein] + CO(2) + holo-[acyl-carrier protein] in the intracellular. Acyl-[acyl-carrier-protein]:malonyl-[acyl-carrier-protein] C-acyltransferase (decarboxylating) (EC 2.3.1.179, 2.3.1.180, 2.3.1.41, 2.3.1.85, 2.3.1.86), encoded by A7249_00255 or A7249_00830. KEGG R04355.
- CoA + acetyl-[acyl-carrier protein] <-> acetyl-CoA(4-) + holo-[acyl-carrier protein] in the intracellular. acetyl-CoA:[acyl-carrier-protein] S-acetyltransferase (EC 2.3.1.179, 2.3.1.180, 2.3.1.38, 2.3.1.41, 2.3.1.85, 2.3.1.86), encoded by A7249_00255 or MetaCyc_GJU4_863_MONOMER. KEGG R01624.
- CO(2) + 3-Oxotetradecanoyl-[acp] + holo-[acyl-carrier protein] <-> carboxyacetyl-[acyl-carrier protein] + a dodecanoyl-[acp] in the intracellular. dodecanoyl-[acyl-carrier-protein]:malonyl-[acyl-carrier-protein] C-acyltransferase (decarboxylating) (EC 2.3.1.179, 2.3.1.180, 2.3.1.41, 2.3.1.85, 2.3.1.86), encoded by A7249_00830. KEGG R04726.
- H(+) + NADH(2-) + trans-Dodec-2-enoyl-[acp] <-> a dodecanoyl-[acp] + NAD(+) in the intracellular. Dodecanoyl-[acyl-carrier protein]:malonyl-CoA C-acyltransferase(decarboxylating, oxoacyl- and enoyl-reducing) (EC 1.3.1.9, 2.3.1.86), encoded by A7249_00106. KEGG R04724.
- H(+) + trans-Dodec-2-enoyl-[acp] + NADPH <-> NADP(+) + a dodecanoyl-[acp] in the intracellular. Dodecanoyl-[acyl-carrier protein]: malonyl-CoA C-acyltransferase(decarboxylating, oxoacyl- and enoyl-reducing and thioester-hydrolysing) (EC 1.3.1.10, 2.3.1.85), encoded by A7249_00106. KEGG R04725.
- H2O + a dodecanoyl-[acp] <-> H(+) + laurate + holo-[acyl-carrier protein] in the intracellular. Dodecanoyl-[acyl-carrier-protein] hydrolase (EC 3.1.2.14, 3.1.2.21), no gene assigned. KEGG R04014.
- CO(2) + 3-Oxododecanoyl-[acp] + holo-[acyl-carrier protein] <-> decanoyl-[acyl-carrier protein] + carboxyacetyl-[acyl-carrier protein] in the intracellular. Decanoyl-[acyl-carrier protein]:malonyl-[acyl-carrier-protein] C-acyltransferase (decarboxylating) (EC 2.3.1.179, 2.3.1.180, 2.3.1.41, 2.3.1.85, 2.3.1.86), encoded by A7249_00830. KEGG R04963.
- H(+) + NADH(2-) + trans-Dec-2-enoyl-[acp] <-> decanoyl-[acyl-carrier protein] + NAD(+) in the intracellular. Decanoyl-[acyl-carrier protein]:malonyl-CoA C-acyltransferase(decarboxylating, oxoacyl- and enoyl-reducing) (EC 1.3.1.9, 2.3.1.86), encoded by A7249_00106. KEGG R04961.
- H(+) + trans-Dec-2-enoyl-[acp] + NADPH <-> decanoyl-[acyl-carrier protein] + NADP(+) in the intracellular. Decanoyl-[acyl-carrier protein]:malonyl-CoA C-acyltransferase(decarboxylating, oxoacyl- and enoyl-reducing and thioester-hydrolysing) (EC 1.3.1.10, 2.3.1.85), encoded by A7249_00106. KEGG R04962.
- H(+) + trans-Oct-2-enoyl-[acp] + NADPH <-> NADP(+) + octanoyl-[acyl-carrier protein] in the intracellular. Octanoyl-[acyl-carrier protein]:malonyl-CoA C-acyltransferase(decarboxylating, oxoacyl- and enoyl-reducing and thioester-hydrolysing) (EC 1.3.1.10, 2.3.1.85), encoded by A7249_00106. KEGG R04959.
- H(+) + trans-Hex-2-enoyl-[acp] + NADPH <-> Hexanoyl-[acp] + NADP(+) in the intracellular. Hexanoyl-[acyl-carrier protein]:oxoacyl- and enoyl-reducing and thioester-hydrolysing) (EC 1.3.1.10, 2.3.1.85), encoded by A7249_00106. KEGG R04956.
- CO(2) + 3-Oxooctanoyl-[acp] + holo-[acyl-carrier protein] <-> carboxyacetyl-[acyl-carrier protein] + Hexanoyl-[acp] in the intracellular. hexanoyl-[acyl-carrier protein]:malonyl-[acyl-carrier-protein] C-acyltransferase (decarboxylating) (EC 2.3.1.179, 2.3.1.180, 2.3.1.41, 2.3.1.85, 2.3.1.86), encoded by A7249_00830. KEGG R04957.
- H(+) + NADH(2-) + trans-Hex-2-enoyl-[acp] <-> Hexanoyl-[acp] + NAD(+) in the intracellular. Hexanoyl-[acyl-carrier protein]:malonyl-CoA C-acyltransferase(decarboxylating, oxoacyl- and enoyl-reducing) (EC 1.3.1.9, 2.3.1.86), encoded by A7249_00106. KEGG R04955.
- H(+) + NADH(2-) + trans-Tetradec-2-enoyl-[acp] <-> myristoyl-[acyl-carrier protein] + NAD(+) in the intracellular. Tetradecanoyl-[acyl-carrier protein]:malonyl-CoA C-acyltransferase(decarboxylating, oxoacyl- and enoyl-reducing) (EC 1.3.1.9, 2.3.1.86), encoded by A7249_00106. KEGG R04966.
- H(+) + NADH(2-) + trans-Oct-2-enoyl-[acp] <-> NAD(+) + octanoyl-[acyl-carrier protein] in the intracellular. Octanoyl-[acyl-carrier protein]:malonyl-CoA C-acyltransferase(decarboxylating, oxoacyl- and enoyl-reducing) (EC 1.3.1.9, 2.3.1.86), encoded by A7249_00106. KEGG R04958.
- H(+) + NADH(2-) + But-2-enoyl-[acyl-carrier protein] <-> Butyryl-[acp] + NAD(+) in the intracellular. Butyryl-[acyl-carrier protein]:malonyl-CoA C-acyltransferase(decarboxylating, oxoacyl- and enoyl-reducing) (EC 1.3.1.9, 2.3.1.86), encoded by A7249_00106. KEGG R04429.
- CO(2) + 3-Oxohexanoyl-[acp] + holo-[acyl-carrier protein] <-> carboxyacetyl-[acyl-carrier protein] + Butyryl-[acp] in the intracellular. butyryl-[acyl-carrier protein]:malonyl-[acyl-carrier-protein] C-acyltransferase (decarboxylating) (EC 2.3.1.179, 2.3.1.180, 2.3.1.41, 2.3.1.85, 2.3.1.86), encoded by A7249_00830. KEGG R04952.
- H(+) + But-2-enoyl-[acyl-carrier protein] + NADPH <-> Butyryl-[acp] + NADP(+) in the intracellular. Butyryl-[acyl-carrier protein]:malonyl-CoA C-acyltransferase(decarboxylating, oxoacyl- and enoyl-reducing and thioester-hydrolysing) (EC 1.3.1.10), encoded by A7249_00106. KEGG R04430.
- CO(2) + 3-Oxodecanoyl-[acp] + holo-[acyl-carrier protein] <-> carboxyacetyl-[acyl-carrier protein] + octanoyl-[acyl-carrier protein] in the intracellular. Octanoyl-[acyl-carrier protein]:malonyl-[acyl-carrier-protein] C-acyltransferase (decarboxylating) (EC 2.3.1.179, 2.3.1.180, 2.3.1.41, 2.3.1.85, 2.3.1.86), encoded by A7249_00830. KEGG R04960.
- CoA + carboxyacetyl-[acyl-carrier protein] <-> malonyl-CoA(5-) + holo-[acyl-carrier protein] in the intracellular. Malonyl-CoA:[acyl-carrier-protein] S-malonyltransferase (EC 2.3.1.0, 2.3.1.39, 2.3.1.85, 2.3.1.86), encoded by A7249_00254. KEGG R01626.
- H(+) + malonyl-CoA(5-) + ADP + phosphate <-> acetyl-CoA(4-) + ATP + bicarbonate in the intracellular. Acetyl-CoA:carbon-dioxide ligase (ADP-forming) (EC 6.4.1.2), encoded by A7249_00126 or A7249_00127 or A7249_00281 or A7249_00309. KEGG R00742.

Genes: A7249_00106, A7249_00571, A7249_00830, A7249_00253, A7249_00255, MetaCyc_GJU4_863_MONOMER, A7249_00254, A7249_00126, A7249_00127, A7249_00281, A7249_00309